A KEGG organism pathway
Organism: Acidovorax sp. KKS102 (Prokaryotes > Bacteria > Betaproteobacteria > Acidovorax)
The steps and any description are KEGG's general ones. This genome's genes are matched to them by orthology.

Reaction sequence 1:
1) alpha-D-Glucose => alpha-D-Glucose 6-phosphate. ATP + alpha-D-Glucose <=> ADP + alpha-D-Glucose 6-phosphate (R01786, EC 2.7.1.2). Catalysed by glucokinase: C380_04055.
2) alpha-D-Glucose 6-phosphate <=> D-Fructose 6-phosphate (R13199, EC 5.3.1.9). Catalysed by glucose-6-phosphate isomerase: C380_04070.
3) D-Fructose 6-phosphate => D-Fructose 1,6-bisphosphate. ATP + D-Fructose 6-phosphate <=> ADP + D-Fructose 1,6-bisphosphate (R00756, EC 2.7.1.11). Catalysed by 6-phosphofructokinase 2: C380_22020.
4) D-Fructose 1,6-bisphosphate <=> Glycerone phosphate + D-Glyceraldehyde 3-phosphate (R01068, EC 4.1.2.13). Catalysed by fructose-bisphosphate aldolase, class II: C380_22600.
5) Glycerone phosphate <=> D-Glyceraldehyde 3-phosphate. D-Glyceraldehyde 3-phosphate <=> Glycerone phosphate (R01015, EC 5.3.1.1). Catalysed by triosephosphate isomerase (TIM): tpiA (C380_07625).
6) D-Glyceraldehyde 3-phosphate <=> 3-Phospho-D-glyceroyl phosphate. D-Glyceraldehyde 3-phosphate + Orthophosphate + NAD+ <=> 3-Phospho-D-glyceroyl phosphate + NADH + H+ (R01061, EC 1.2.1.12, 1.2.1.59). Catalysed by glyceraldehyde 3-phosphate dehydrogenase (phosphorylating): C380_22655; glyceraldehyde-3-phosphate dehydrogenase (NAD(P)+) (phosphorylating): C380_06000. Alternatively: D-Glyceraldehyde 3-phosphate + Orthophosphate + NADP+ <=> 3-Phospho-D-glyceroyl phosphate + NADPH + H+ (R01063, EC 1.2.1.59). Catalysed by glyceraldehyde-3-phosphate dehydrogenase (NAD(P)+) (phosphorylating): C380_06000.
7) 3-Phospho-D-glyceroyl phosphate <=> 3-Phospho-D-glycerate. ATP + 3-Phospho-D-glycerate <=> ADP + 3-Phospho-D-glyceroyl phosphate (R01512, EC 2.7.2.3). Catalysed by phosphoglycerate kinase: C380_22990.
8) 3-Phospho-D-glycerate <=> 2-Phospho-D-glycerate. 2-Phospho-D-glycerate <=> 3-Phospho-D-glycerate (R01518, EC 5.4.2.11). Catalysed by 2,3-bisphosphoglycerate-dependent phosphoglycerate mutase: gpmA (C380_19115); 2,3-bisphosphoglycerate-dependent phosphoglycerate mutase: C380_21300, C380_04810.
9) 2-Phospho-D-glycerate <=> Phosphoenolpyruvate. 2-Phospho-D-glycerate <=> Phosphoenolpyruvate + H2O (R00658, EC 4.2.1.11). Catalysed by enolase 1/2/3: eno (C380_07935).
10) Phosphoenolpyruvate => Pyruvate. ATP + Pyruvate <=> ADP + Phosphoenolpyruvate (R00200, EC 2.7.1.40). Catalysed by pyruvate kinase: C380_22625.

Reaction sequence 2:
1) Oxaloacetate => Phosphoenolpyruvate. GTP + Oxaloacetate <=> GDP + Phosphoenolpyruvate + CO2 (R00431, EC 4.1.1.32). Catalysed by phosphoenolpyruvate carboxykinase (GTP): C380_00900. Alternatively: ITP + Oxaloacetate <=> IDP + Phosphoenolpyruvate + CO2 (R00726, EC 4.1.1.32). Catalysed by phosphoenolpyruvate carboxykinase (GTP): C380_00900.
2) Phosphoenolpyruvate <=> 2-Phospho-D-glycerate. Reaction R00658 (eno), as in step 9 of reaction sequence 1.
3) 2-Phospho-D-glycerate <=> 3-Phospho-D-glycerate. Reaction R01518 (gpmA, C380_21300, C380_04810), as in step 8 of reaction sequence 1.
4) 3-Phospho-D-glycerate <=> 3-Phospho-D-glyceroyl phosphate. Reaction R01512 (C380_22990), as in step 7 of reaction sequence 1.
5) 3-Phospho-D-glyceroyl phosphate <=> D-Glyceraldehyde 3-phosphate. Reaction R01061 (C380_22655, C380_06000), as in step 6 of reaction sequence 1. Alternatively: Reaction R01063 (C380_06000), as in step 6 of reaction sequence 1.
6) D-Glyceraldehyde 3-phosphate <=> Glycerone phosphate. Reaction R01015 (tpiA), as in step 5 of reaction sequence 1.
7) Glycerone phosphate + D-Glyceraldehyde 3-phosphate <=> D-Fructose 1,6-bisphosphate. Reaction R01068 (C380_22600), as in step 4 of reaction sequence 1.
8) D-Fructose 1,6-bisphosphate => D-Fructose 6-phosphate. D-Fructose 1,6-bisphosphate + H2O <=> D-Fructose 6-phosphate + Orthophosphate (R00762, EC 3.1.3.11). Catalysed by fructose-1,6-bisphosphatase I: C380_13880.

Reaction sequence 3:
1) Pyruvate + Thiamin diphosphate => 2-(alpha-Hydroxyethyl)thiamine diphosphate. Pyruvate + Thiamin diphosphate <=> 2-(alpha-Hydroxyethyl)thiamine diphosphate + CO2 (R00014, EC 1.2.4.1). Catalysed by pyruvate dehydrogenase E1 component: aceE (C380_11410), C380_16510.
2) 2-(alpha-Hydroxyethyl)thiamine diphosphate + Enzyme N6-(lipoyl)lysine <=> [Dihydrolipoyllysine-residue acetyltransferase] S-acetyldihydrolipoyllysine + Thiamin diphosphate (R03270, EC 1.2.4.1). Catalysed by pyruvate dehydrogenase E1 component: aceE, C380_16510.
3) [Dihydrolipoyllysine-residue acetyltransferase] S-acetyldihydrolipoyllysine <=> Acetyl-CoA + Enzyme N6-(dihydrolipoyl)lysine. Acetyl-CoA + Enzyme N6-(dihydrolipoyl)lysine <=> CoA + [Dihydrolipoyllysine-residue acetyltransferase] S-acetyldihydrolipoyllysine (R02569, EC 2.3.1.12). Catalysed by pyruvate dehydrogenase E2 component (dihydrolipoyllysine-residue acetyltransferase): C380_11415.
Alternative to steps 1-3: Pyruvate => Acetyl-CoA. Pyruvate + CoA + NAD+ <=> Acetyl-CoA + CO2 + NADH + H+ (R00209, EC 1.2.1.104). Catalysed by pyruvate dehydrogenase E1 component: aceE, C380_16510; dihydrolipoyl dehydrogenase: C380_11420, C380_10915, C380_11245; pyruvate dehydrogenase E2 component (dihydrolipoyllysine-residue acetyltransferase): C380_11415.
4) Enzyme N6-(dihydrolipoyl)lysine <=> Enzyme N6-(lipoyl)lysine. Enzyme N6-(dihydrolipoyl)lysine + NAD+ <=> Enzyme N6-(lipoyl)lysine + NADH + H+ (R07618, EC 1.8.1.4). Catalysed by dihydrolipoyl dehydrogenase: C380_11420, C380_10915, C380_11245.

Further reactions:
alpha-D-Glucose <=> beta-D-Glucose (R01602, EC 5.1.3.3). Catalysed by aldose 1-epimerase: C380_19500, C380_10515.
beta-D-Glucose => beta-D-Glucose 6-phosphate. ATP + beta-D-Glucose <=> ADP + beta-D-Glucose 6-phosphate (R01600, EC 2.7.1.2). Catalysed by glucokinase: C380_04055.
alpha-D-Glucose 6-phosphate <=> beta-D-Glucose 6-phosphate (R02739, EC 5.3.1.9). Catalysed by glucose-6-phosphate isomerase: C380_04070.
alpha-D-Glucose 6-phosphate <=> beta-D-Fructose 6-phosphate (R02740, EC 5.3.1.9). Catalysed by glucose-6-phosphate isomerase: C380_04070.
Pyruvate <=> Phosphoenolpyruvate. ATP + Pyruvate + H2O <=> AMP + Phosphoenolpyruvate + Orthophosphate (R00199, EC 2.7.9.2). Catalysed by pyruvate, water dikinase: C380_17065, C380_17060, C380_08200.
Acetate => Acetyl-CoA. ATP + Acetate + CoA <=> AMP + Diphosphate + Acetyl-CoA (R00235, EC 6.2.1.1). Catalysed by acetyl-CoA synthetase: C380_15660.
Acetaldehyde <=> Acetate. Acetaldehyde + NAD+ + H2O <=> Acetate + NADH + H+ (R00710, EC 1.2.1.3). Catalysed by aldehyde dehydrogenase (NAD+): C380_09465.
Acetaldehyde <=> Acetate. Acetaldehyde + NADP+ + H2O <=> Acetate + NADPH + H+ (R00711, EC 1.2.1.-). Catalysed by aldehyde dehydrogenase: C380_22945.
Ethanol <=> Acetaldehyde. Ethanol + NAD+ <=> Acetaldehyde + NADH + H+ (R00754, EC 1.1.1.1). Catalysed by S-(hydroxymethyl)glutathione dehydrogenase / alcohol dehydrogenase: C380_16975.

The pathway described above: Glycolysis / Gluconeogenesis - Acidovorax sp. KKS102
KEGG pathway ack00010
Class: Metabolism > Carbohydrate metabolism

Modules complete in this genome:
Glycolysis, core module involving three-carbon compounds (M00002)
Gluconeogenesis, oxaloacetate => fructose-6P (M00003)
Glycolysis (Embden-Meyerhof pathway), glucose => pyruvate (M00001)
Pyruvate oxidation, pyruvate => acetyl-CoA (M00307)
